One subsystem of The Consensus Genome-Scale Metabolic Model of Yeast (SystemsBioinformatics/pub-data), a genome-scale metabolic model of Saccharomyces cerevisiae S288C: 200 reactions and 22 genes (part 2 of 2).

107. phosphatidylinositol 4-kinase (1-16:0, 2-16:1), cell envelope, EC 2.7.1.67
   H+ + ATP + 1-phosphatidyl-1D-myo-inositol (1-16:0, 2-16:1) -> ADP + 1-phosphatidyl-1D-myo-inositol 4-phosphate (1-16:0, 2-16:1)  (cell envelope)
   Genes: LSB6 [YJL100W] or STT4 [YLR305C]
   Note: NOTES: model.S(600,1504) curated (PR #222)

108. PI 4-P 5-kinase (1-16:0, 2-16:1), cell envelope, EC 2.7.1.68
   H+ + ATP + 1-phosphatidyl-1D-myo-inositol 4-phosphate (1-16:0, 2-16:1) -> ADP + 1-phosphatidyl-1D-myo-inositol 4,5-bisphosphate (1-16:0, 2-16:1)  (cell envelope)
   Genes: MSS4 [YDR208W]
   Note: NOTES: model.S(600,1552) curated (PR #222)

109. PI 4,5-P2 phosphatase (1-16:0, 2-16:1), cell envelope, EC 3.1.3.-, 3.1.3.36
   1-phosphatidyl-1D-myo-inositol 4,5-bisphosphate (1-16:0, 2-16:1) + H2O -> 2 H+ + 1-phosphatidyl-1D-myo-inositol 4-phosphate (1-16:0, 2-16:1) + phosphate  (cell envelope)
   Genes: INP51 [YIL002C] or INP52 [YNL106C] or INP53 [YOR109W]
   Note: NOTES: model.S(600,1866) curated (PR #222)

110. PI 4-P phosphatase (1-16:0, 2-16:1), cell envelope, EC 3.1.3.-, 3.1.3.36
   1-phosphatidyl-1D-myo-inositol 4-phosphate (1-16:0, 2-16:1) + H2O -> 2 H+ + 1-phosphatidyl-1D-myo-inositol (1-16:0, 2-16:1) + phosphate  (cell envelope)
   Genes: INP52 [YNL106C] or INP53 [YOR109W]
   Note: NOTES: model.S(600,1818) curated (PR #222)

111. PI 3,5-P2 phosphatase (1-16:1, 2-16:1), cell envelope, EC 3.1.3.-, 3.1.3.36
   H2O + 1-phosphatidyl-1D-myo-inositol 3,5-bisphosphate (1-16:1, 2-16:1) -> 2 H+ + phosphate + 1-phosphatidyl-1D-myo-inositol 3-phosphate (1-16:1, 2-16:1)  (cell envelope)
   Genes: INP52 [YNL106C] or INP53 [YOR109W]
   Note: NOTES: model.S(600,1851) curated (PR #222)

112. PI 3-P phosphatase (1-16:1, 2-16:1), cell envelope, EC 3.1.3.-, 3.1.3.36
   H2O + 1-phosphatidyl-1D-myo-inositol 3-phosphate (1-16:1, 2-16:1) -> 2 H+ + 1-phosphatidyl-1D-myo-inositol (1-16:1, 2-16:1) + phosphate  (cell envelope)
   Genes: INP52 [YNL106C] or INP53 [YOR109W]
   Note: NOTES: model.S(600,1787) curated (PR #222)

113. phosphatidylinositol 4-kinase (1-16:1, 2-16:1), cell envelope, EC 2.7.1.67
   H+ + ATP + 1-phosphatidyl-1D-myo-inositol (1-16:1, 2-16:1) -> ADP + 1-phosphatidyl-1D-myo-inositol 4-phosphate (1-16:1, 2-16:1)  (cell envelope)
   Genes: LSB6 [YJL100W] or STT4 [YLR305C]
   Note: NOTES: model.S(600,1505) curated (PR #222)

114. PI 4-P 5-kinase (1-16:1, 2-16:1), cell envelope, EC 2.7.1.68
   H+ + ATP + 1-phosphatidyl-1D-myo-inositol 4-phosphate (1-16:1, 2-16:1) -> ADP + 1-phosphatidyl-1D-myo-inositol 4,5-bisphosphate (1-16:1, 2-16:1)  (cell envelope)
   Genes: MSS4 [YDR208W]
   Note: NOTES: model.S(600,1553) curated (PR #222)

115. PI 4,5-P2 phosphatase (1-16:1, 2-16:1), cell envelope, EC 3.1.3.-, 3.1.3.36
   1-phosphatidyl-1D-myo-inositol 4,5-bisphosphate (1-16:1, 2-16:1) + H2O -> 2 H+ + 1-phosphatidyl-1D-myo-inositol 4-phosphate (1-16:1, 2-16:1) + phosphate  (cell envelope)
   Genes: INP51 [YIL002C] or INP52 [YNL106C] or INP53 [YOR109W]
   Note: NOTES: model.S(600,1867) curated (PR #222)

116. PI 4-P phosphatase (1-16:1, 2-16:1), cell envelope, EC 3.1.3.-, 3.1.3.36
   1-phosphatidyl-1D-myo-inositol 4-phosphate (1-16:1, 2-16:1) + H2O -> 2 H+ + 1-phosphatidyl-1D-myo-inositol (1-16:1, 2-16:1) + phosphate  (cell envelope)
   Genes: INP52 [YNL106C] or INP53 [YOR109W]
   Note: NOTES: model.S(600,1819) curated (PR #222)

117. PI 3,5-P2 phosphatase (1-18:0, 2-16:1), cell envelope, EC 3.1.3.-, 3.1.3.36
   H2O + 1-phosphatidyl-1D-myo-inositol 3,5-bisphosphate (1-18:0, 2-16:1) -> 2 H+ + phosphate + 1-phosphatidyl-1D-myo-inositol 3-phosphate (1-18:0, 2-16:1)  (cell envelope)
   Genes: INP52 [YNL106C] or INP53 [YOR109W]
   Note: NOTES: model.S(600,1852) curated (PR #222)

118. PI 3-P phosphatase (1-18:0, 2-16:1), cell envelope, EC 3.1.3.-, 3.1.3.36
   H2O + 1-phosphatidyl-1D-myo-inositol 3-phosphate (1-18:0, 2-16:1) -> 2 H+ + 1-phosphatidyl-1D-myo-inositol (1-18:0, 2-16:1) + phosphate  (cell envelope)
   Genes: INP52 [YNL106C] or INP53 [YOR109W]
   Note: NOTES: model.S(600,1788) curated (PR #222)

119. phosphatidylinositol 4-kinase (1-18:0, 2-16:1), cell envelope, EC 2.7.1.67
   H+ + ATP + 1-phosphatidyl-1D-myo-inositol (1-18:0, 2-16:1) -> ADP + 1-phosphatidyl-1D-myo-inositol 4-phosphate (1-18:0, 2-16:1)  (cell envelope)
   Genes: LSB6 [YJL100W] or STT4 [YLR305C]
   Note: NOTES: model.S(600,1506) curated (PR #222)

120. PI 4-P 5-kinase (1-18:0, 2-16:1), cell envelope, EC 2.7.1.68
   H+ + ATP + 1-phosphatidyl-1D-myo-inositol 4-phosphate (1-18:0, 2-16:1) -> ADP + 1-phosphatidyl-1D-myo-inositol 4,5-bisphosphate (1-18:0, 2-16:1)  (cell envelope)
   Genes: MSS4 [YDR208W]
   Note: NOTES: model.S(600,1554) curated (PR #222)

121. PI 4,5-P2 phosphatase (1-18:0, 2-16:1), cell envelope, EC 3.1.3.-, 3.1.3.36
   1-phosphatidyl-1D-myo-inositol 4,5-bisphosphate (1-18:0, 2-16:1) + H2O -> 2 H+ + 1-phosphatidyl-1D-myo-inositol 4-phosphate (1-18:0, 2-16:1) + phosphate  (cell envelope)
   Genes: INP51 [YIL002C] or INP52 [YNL106C] or INP53 [YOR109W]
   Note: NOTES: model.S(600,1868) curated (PR #222)

122. PI 4-P phosphatase (1-18:0, 2-16:1), cell envelope, EC 3.1.3.-, 3.1.3.36
   1-phosphatidyl-1D-myo-inositol 4-phosphate (1-18:0, 2-16:1) + H2O -> 2 H+ + 1-phosphatidyl-1D-myo-inositol (1-18:0, 2-16:1) + phosphate  (cell envelope)
   Genes: INP52 [YNL106C] or INP53 [YOR109W]
   Note: NOTES: model.S(600,1820) curated (PR #222)

123. PI 3,5-P2 phosphatase (1-18:1, 2-16:1), cell envelope, EC 3.1.3.-, 3.1.3.36
   H2O + 1-phosphatidyl-1D-myo-inositol 3,5-bisphosphate (1-18:1, 2-16:1) -> 2 H+ + phosphate + 1-phosphatidyl-1D-myo-inositol 3-phosphate (1-18:1, 2-16:1)  (cell envelope)
   Genes: INP52 [YNL106C] or INP53 [YOR109W]
   Note: NOTES: model.S(600,1853) curated (PR #222)

124. PI 3-P phosphatase (1-18:1, 2-16:1), cell envelope, EC 3.1.3.-, 3.1.3.36
   H2O + 1-phosphatidyl-1D-myo-inositol 3-phosphate (1-18:1, 2-16:1) -> 2 H+ + 1-phosphatidyl-1D-myo-inositol (1-18:1, 2-16:1) + phosphate  (cell envelope)
   Genes: INP52 [YNL106C] or INP53 [YOR109W]
   Note: NOTES: model.S(600,1789) curated (PR #222)

125. phosphatidylinositol 4-kinase (1-18:1, 2-16:1), cell envelope, EC 2.7.1.67
   H+ + ATP + 1-phosphatidyl-1D-myo-inositol (1-18:1, 2-16:1) -> ADP + 1-phosphatidyl-1D-myo-inositol 4-phosphate (1-18:1, 2-16:1)  (cell envelope)
   Genes: LSB6 [YJL100W] or STT4 [YLR305C]
   Note: NOTES: model.S(600,1507) curated (PR #222)

126. PI 4-P 5-kinase (1-18:1, 2-16:1), cell envelope, EC 2.7.1.68
   H+ + ATP + 1-phosphatidyl-1D-myo-inositol 4-phosphate (1-18:1, 2-16:1) -> ADP + 1-phosphatidyl-1D-myo-inositol 4,5-bisphosphate (1-18:1, 2-16:1)  (cell envelope)
   Genes: MSS4 [YDR208W]
   Note: NOTES: model.S(600,1555) curated (PR #222)

127. PI 4,5-P2 phosphatase (1-18:1, 2-16:1), cell envelope, EC 3.1.3.-, 3.1.3.36
   1-phosphatidyl-1D-myo-inositol 4,5-bisphosphate (1-18:1, 2-16:1) + H2O -> 2 H+ + 1-phosphatidyl-1D-myo-inositol 4-phosphate (1-18:1, 2-16:1) + phosphate  (cell envelope)
   Genes: INP51 [YIL002C] or INP52 [YNL106C] or INP53 [YOR109W]
   Note: NOTES: model.S(600,1869) curated (PR #222)

128. PI 4-P phosphatase (1-18:1, 2-16:1), cell envelope, EC 3.1.3.-, 3.1.3.36
   1-phosphatidyl-1D-myo-inositol 4-phosphate (1-18:1, 2-16:1) + H2O -> 2 H+ + 1-phosphatidyl-1D-myo-inositol (1-18:1, 2-16:1) + phosphate  (cell envelope)
   Genes: INP52 [YNL106C] or INP53 [YOR109W]
   Note: NOTES: model.S(600,1821) curated (PR #222)

129. PI 3,5-P2 phosphatase (1-16:0, 2-18:1), cell envelope, EC 3.1.3.-, 3.1.3.36
   H2O + 1-phosphatidyl-1D-myo-inositol 3,5-bisphosphate (1-16:0, 2-18:1) -> 2 H+ + phosphate + 1-phosphatidyl-1D-myo-inositol 3-phosphate (1-16:0, 2-18:1)  (cell envelope)
   Genes: INP52 [YNL106C] or INP53 [YOR109W]
   Note: NOTES: model.S(600,1854) curated (PR #222)

130. PI 3-P phosphatase (1-16:0, 2-18:1), cell envelope, EC 3.1.3.-, 3.1.3.36
   H2O + 1-phosphatidyl-1D-myo-inositol 3-phosphate (1-16:0, 2-18:1) -> 2 H+ + 1-phosphatidyl-1D-myo-inositol (1-16:0, 2-18:1) + phosphate  (cell envelope)
   Genes: INP52 [YNL106C] or INP53 [YOR109W]
   Note: NOTES: model.S(600,1790) curated (PR #222)

131. phosphatidylinositol 4-kinase (1-16:0, 2-18:1), cell envelope, EC 2.7.1.67
   H+ + ATP + 1-phosphatidyl-1D-myo-inositol (1-16:0, 2-18:1) -> ADP + 1-phosphatidyl-1D-myo-inositol 4-phosphate (1-16:0, 2-18:1)  (cell envelope)
   Genes: LSB6 [YJL100W] or STT4 [YLR305C]
   Note: NOTES: model.S(600,1508) curated (PR #222)

132. PI 4-P 5-kinase (1-16:0, 2-18:1), cell envelope, EC 2.7.1.68
   H+ + ATP + 1-phosphatidyl-1D-myo-inositol 4-phosphate (1-16:0, 2-18:1) -> ADP + 1-phosphatidyl-1D-myo-inositol 4,5-bisphosphate (1-16:0, 2-18:1)  (cell envelope)
   Genes: MSS4 [YDR208W]
   Note: NOTES: model.S(600,1556) curated (PR #222)

133. PI 4,5-P2 phosphatase (1-16:0, 2-18:1), cell envelope, EC 3.1.3.-, 3.1.3.36
   1-phosphatidyl-1D-myo-inositol 4,5-bisphosphate (1-16:0, 2-18:1) + H2O -> 2 H+ + 1-phosphatidyl-1D-myo-inositol 4-phosphate (1-16:0, 2-18:1) + phosphate  (cell envelope)
   Genes: INP51 [YIL002C] or INP52 [YNL106C] or INP53 [YOR109W]
   Note: NOTES: model.S(600,1870) curated (PR #222)

134. PI 4-P phosphatase (1-16:0, 2-18:1), cell envelope, EC 3.1.3.-, 3.1.3.36
   1-phosphatidyl-1D-myo-inositol 4-phosphate (1-16:0, 2-18:1) + H2O -> 2 H+ + 1-phosphatidyl-1D-myo-inositol (1-16:0, 2-18:1) + phosphate  (cell envelope)
   Genes: INP52 [YNL106C] or INP53 [YOR109W]
   Note: NOTES: model.S(600,1822) curated (PR #222)

135. PI 3,5-P2 phosphatase (1-16:1, 2-18:1), cell envelope, EC 3.1.3.-, 3.1.3.36
   H2O + 1-phosphatidyl-1D-myo-inositol 3,5-bisphosphate (1-16:1, 2-18:1) -> 2 H+ + phosphate + 1-phosphatidyl-1D-myo-inositol 3-phosphate (1-16:1, 2-18:1)  (cell envelope)
   Genes: INP52 [YNL106C] or INP53 [YOR109W]
   Note: NOTES: model.S(600,1855) curated (PR #222)

136. PI 3-P phosphatase (1-16:1, 2-18:1), cell envelope, EC 3.1.3.-, 3.1.3.36
   H2O + 1-phosphatidyl-1D-myo-inositol 3-phosphate (1-16:1, 2-18:1) -> 2 H+ + 1-phosphatidyl-1D-myo-inositol (1-16:1, 2-18:1) + phosphate  (cell envelope)
   Genes: INP52 [YNL106C] or INP53 [YOR109W]
   Note: NOTES: model.S(600,1791) curated (PR #222)

137. phosphatidylinositol 4-kinase (1-16:1, 2-18:1), cell envelope, EC 2.7.1.67
   H+ + ATP + 1-phosphatidyl-1D-myo-inositol (1-16:1, 2-18:1) -> ADP + 1-phosphatidyl-1D-myo-inositol 4-phosphate (1-16:1, 2-18:1)  (cell envelope)
   Genes: LSB6 [YJL100W] or STT4 [YLR305C]
   Note: NOTES: model.S(600,1509) curated (PR #222)

138. PI 4-P 5-kinase (1-16:1, 2-18:1), cell envelope, EC 2.7.1.68
   H+ + ATP + 1-phosphatidyl-1D-myo-inositol 4-phosphate (1-16:1, 2-18:1) -> ADP + 1-phosphatidyl-1D-myo-inositol 4,5-bisphosphate (1-16:1, 2-18:1)  (cell envelope)
   Genes: MSS4 [YDR208W]
   Note: NOTES: model.S(600,1557) curated (PR #222)

139. PI 4,5-P2 phosphatase (1-16:1, 2-18:1), cell envelope, EC 3.1.3.-, 3.1.3.36
   1-phosphatidyl-1D-myo-inositol 4,5-bisphosphate (1-16:1, 2-18:1) + H2O -> 2 H+ + 1-phosphatidyl-1D-myo-inositol 4-phosphate (1-16:1, 2-18:1) + phosphate  (cell envelope)
   Genes: INP51 [YIL002C] or INP52 [YNL106C] or INP53 [YOR109W]
   Note: NOTES: model.S(600,1871) curated (PR #222)

140. PI 4-P phosphatase (1-16:1, 2-18:1), cell envelope, EC 3.1.3.-, 3.1.3.36
   1-phosphatidyl-1D-myo-inositol 4-phosphate (1-16:1, 2-18:1) + H2O -> 2 H+ + 1-phosphatidyl-1D-myo-inositol (1-16:1, 2-18:1) + phosphate  (cell envelope)
   Genes: INP52 [YNL106C] or INP53 [YOR109W]
   Note: NOTES: model.S(600,1823) curated (PR #222)

141. PI 3,5-P2 phosphatase (1-18:0, 2-18:1), cell envelope, EC 3.1.3.-, 3.1.3.36
   H2O + 1-phosphatidyl-1D-myo-inositol 3,5-bisphosphate (1-18:0, 2-18:1) -> 2 H+ + phosphate + 1-phosphatidyl-1D-myo-inositol 3-phosphate (1-18:0, 2-18:1)  (cell envelope)
   Genes: INP52 [YNL106C] or INP53 [YOR109W]
   Note: NOTES: model.S(600,1856) curated (PR #222)

142. PI 3-P phosphatase (1-18:0, 2-18:1), cell envelope, EC 3.1.3.-, 3.1.3.36
   H2O + 1-phosphatidyl-1D-myo-inositol 3-phosphate (1-18:0, 2-18:1) -> 2 H+ + 1-phosphatidyl-1D-myo-inositol (1-18:0, 2-18:1) + phosphate  (cell envelope)
   Genes: INP52 [YNL106C] or INP53 [YOR109W]
   Note: NOTES: model.S(600,1792) curated (PR #222)

143. phosphatidylinositol 4-kinase (1-18:0, 2-18:1), cell envelope, EC 2.7.1.67
   H+ + ATP + 1-phosphatidyl-1D-myo-inositol (1-18:0, 2-18:1) -> ADP + 1-phosphatidyl-1D-myo-inositol 4-phosphate (1-18:0, 2-18:1)  (cell envelope)
   Genes: LSB6 [YJL100W] or STT4 [YLR305C]
   Note: NOTES: model.S(600,1510) curated (PR #222)

144. PI 4-P 5-kinase (1-18:0, 2-18:1), cell envelope, EC 2.7.1.68
   H+ + ATP + 1-phosphatidyl-1D-myo-inositol 4-phosphate (1-18:0, 2-18:1) -> ADP + 1-phosphatidyl-1D-myo-inositol 4,5-bisphosphate (1-18:0, 2-18:1)  (cell envelope)
   Genes: MSS4 [YDR208W]
   Note: NOTES: model.S(600,1558) curated (PR #222)

145. PI 4,5-P2 phosphatase (1-18:0, 2-18:1), cell envelope, EC 3.1.3.-, 3.1.3.36
   1-phosphatidyl-1D-myo-inositol 4,5-bisphosphate (1-18:0, 2-18:1) + H2O -> 2 H+ + 1-phosphatidyl-1D-myo-inositol 4-phosphate (1-18:0, 2-18:1) + phosphate  (cell envelope)
   Genes: INP51 [YIL002C] or INP52 [YNL106C] or INP53 [YOR109W]
   Note: NOTES: model.S(600,1872) curated (PR #222)

146. PI 4-P phosphatase (1-18:0, 2-18:1), cell envelope, EC 3.1.3.-, 3.1.3.36
   1-phosphatidyl-1D-myo-inositol 4-phosphate (1-18:0, 2-18:1) + H2O -> 2 H+ + 1-phosphatidyl-1D-myo-inositol (1-18:0, 2-18:1) + phosphate  (cell envelope)
   Genes: INP52 [YNL106C] or INP53 [YOR109W]
   Note: NOTES: model.S(600,1824) curated (PR #222)

147. PI 3,5-P2 phosphatase (1-18:1, 2-18:1), cell envelope, EC 3.1.3.-, 3.1.3.36
   H2O + 1-phosphatidyl-1D-myo-inositol 3,5-bisphosphate (1-18:1, 2-18:1) -> 2 H+ + phosphate + 1-phosphatidyl-1D-myo-inositol 3-phosphate (1-18:1, 2-18:1)  (cell envelope)
   Genes: INP52 [YNL106C] or INP53 [YOR109W]
   Note: NOTES: model.S(600,1857) curated (PR #222)

148. PI 3-P phosphatase (1-18:1, 2-18:1), cell envelope, EC 3.1.3.-, 3.1.3.36
   H2O + 1-phosphatidyl-1D-myo-inositol 3-phosphate (1-18:1, 2-18:1) -> 2 H+ + 1-phosphatidyl-1D-myo-inositol (1-18:1, 2-18:1) + phosphate  (cell envelope)
   Genes: INP52 [YNL106C] or INP53 [YOR109W]
   Note: NOTES: model.S(600,1793) curated (PR #222)

149. phosphatidylinositol 4-kinase (1-18:1, 2-18:1), cell envelope, EC 2.7.1.67
   H+ + ATP + 1-phosphatidyl-1D-myo-inositol (1-18:1, 2-18:1) -> ADP + 1-phosphatidyl-1D-myo-inositol 4-phosphate (1-18:1, 2-18:1)  (cell envelope)
   Genes: LSB6 [YJL100W] or STT4 [YLR305C]
   Note: NOTES: model.S(600,1511) curated (PR #222)

150. PI 4-P 5-kinase (1-18:1, 2-18:1), cell envelope, EC 2.7.1.68
   H+ + ATP + 1-phosphatidyl-1D-myo-inositol 4-phosphate (1-18:1, 2-18:1) -> ADP + 1-phosphatidyl-1D-myo-inositol 4,5-bisphosphate (1-18:1, 2-18:1)  (cell envelope)
   Genes: MSS4 [YDR208W]
   Note: NOTES: model.S(600,1559) curated (PR #222)

151. PI 4,5-P2 phosphatase (1-18:1, 2-18:1), cell envelope, EC 3.1.3.-, 3.1.3.36
   1-phosphatidyl-1D-myo-inositol 4,5-bisphosphate (1-18:1, 2-18:1) + H2O -> 2 H+ + 1-phosphatidyl-1D-myo-inositol 4-phosphate (1-18:1, 2-18:1) + phosphate  (cell envelope)
   Genes: INP51 [YIL002C] or INP52 [YNL106C] or INP53 [YOR109W]
   Note: NOTES: model.S(600,1873) curated (PR #222)

152. PI 4-P phosphatase (1-18:1, 2-18:1), cell envelope, EC 3.1.3.-, 3.1.3.36
   1-phosphatidyl-1D-myo-inositol 4-phosphate (1-18:1, 2-18:1) + H2O -> 2 H+ + 1-phosphatidyl-1D-myo-inositol (1-18:1, 2-18:1) + phosphate  (cell envelope)
   Genes: INP52 [YNL106C] or INP53 [YOR109W]
   Note: NOTES: model.S(600,1825) curated (PR #222)

153. PI 3,5-P2 phosphatase (1-16:0, 2-16:1), cytoplasm, EC 3.1.3.-, 3.1.3.36
   H2O + 1-phosphatidyl-1D-myo-inositol 3,5-bisphosphate (1-16:0, 2-16:1) -> 2 H+ + phosphate + 1-phosphatidyl-1D-myo-inositol 3-phosphate (1-16:0, 2-16:1)  (cytoplasm)
   Genes: INP52 [YNL106C] or INP53 [YOR109W]
   Note: NOTES: model.S(601,1858) curated (PR #222)

154. PI 3-P phosphatase (1-16:0, 2-16:1), cytoplasm, EC 3.1.3.-, 3.1.3.36, 3.1.3.64
   H2O + 1-phosphatidyl-1D-myo-inositol 3-phosphate (1-16:0, 2-16:1) -> 2 H+ + phosphate + 1-phosphatidyl-1D-myo-inositol (1-16:0, 2-16:1)  (cytoplasm)
   Genes: YMR1 [YJR110W] or INP52 [YNL106C] or INP53 [YOR109W]
   Note: NOTES: model.S(601,1794) curated (PR #222)

155. PI 3,5-P2 phosphatase (1-16:1, 2-16:1), cytoplasm, EC 3.1.3.-, 3.1.3.36
   H2O + 1-phosphatidyl-1D-myo-inositol 3,5-bisphosphate (1-16:1, 2-16:1) -> 2 H+ + phosphate + 1-phosphatidyl-1D-myo-inositol 3-phosphate (1-16:1, 2-16:1)  (cytoplasm)
   Genes: INP52 [YNL106C] or INP53 [YOR109W]
   Note: NOTES: model.S(601,1859) curated (PR #222)

156. PI 3-P phosphatase (1-16:1, 2-16:1), cytoplasm, EC 3.1.3.-, 3.1.3.36, 3.1.3.64
   H2O + 1-phosphatidyl-1D-myo-inositol 3-phosphate (1-16:1, 2-16:1) -> 2 H+ + phosphate + 1-phosphatidyl-1D-myo-inositol (1-16:1, 2-16:1)  (cytoplasm)
   Genes: YMR1 [YJR110W] or INP52 [YNL106C] or INP53 [YOR109W]
   Note: NOTES: model.S(601,1795) curated (PR #222)

157. PI 3,5-P2 phosphatase (1-18:0, 2-16:1), cytoplasm, EC 3.1.3.-, 3.1.3.36
   H2O + 1-phosphatidyl-1D-myo-inositol 3,5-bisphosphate (1-18:0, 2-16:1) -> 2 H+ + phosphate + 1-phosphatidyl-1D-myo-inositol 3-phosphate (1-18:0, 2-16:1)  (cytoplasm)
   Genes: INP52 [YNL106C] or INP53 [YOR109W]
   Note: NOTES: model.S(601,1860) curated (PR #222)

158. PI 3-P phosphatase (1-18:0, 2-16:1), cytoplasm, EC 3.1.3.-, 3.1.3.36, 3.1.3.64
   H2O + 1-phosphatidyl-1D-myo-inositol 3-phosphate (1-18:0, 2-16:1) -> 2 H+ + phosphate + 1-phosphatidyl-1D-myo-inositol (1-18:0, 2-16:1)  (cytoplasm)
   Genes: YMR1 [YJR110W] or INP52 [YNL106C] or INP53 [YOR109W]
   Note: NOTES: model.S(601,1796) curated (PR #222)

159. PI 3,5-P2 phosphatase (1-18:1, 2-16:1), cytoplasm, EC 3.1.3.-, 3.1.3.36
   H2O + 1-phosphatidyl-1D-myo-inositol 3,5-bisphosphate (1-18:1, 2-16:1) -> 2 H+ + phosphate + 1-phosphatidyl-1D-myo-inositol 3-phosphate (1-18:1, 2-16:1)  (cytoplasm)
   Genes: INP52 [YNL106C] or INP53 [YOR109W]
   Note: NOTES: model.S(601,1861) curated (PR #222)

160. PI 3-P phosphatase (1-18:1, 2-16:1), cytoplasm, EC 3.1.3.-, 3.1.3.36, 3.1.3.64
   H2O + 1-phosphatidyl-1D-myo-inositol 3-phosphate (1-18:1, 2-16:1) -> 2 H+ + phosphate + 1-phosphatidyl-1D-myo-inositol (1-18:1, 2-16:1)  (cytoplasm)
   Genes: YMR1 [YJR110W] or INP52 [YNL106C] or INP53 [YOR109W]
   Note: NOTES: model.S(601,1797) curated (PR #222)

161. PI 3,5-P2 phosphatase (1-16:0, 2-18:1), cytoplasm, EC 3.1.3.-, 3.1.3.36
   H2O + 1-phosphatidyl-1D-myo-inositol 3,5-bisphosphate (1-16:0, 2-18:1) -> 2 H+ + phosphate + 1-phosphatidyl-1D-myo-inositol 3-phosphate (1-16:0, 2-18:1)  (cytoplasm)
   Genes: INP52 [YNL106C] or INP53 [YOR109W]
   Note: NOTES: model.S(601,1862) curated (PR #222)

162. PI 3-P phosphatase (1-16:0, 2-18:1), cytoplasm, EC 3.1.3.-, 3.1.3.36, 3.1.3.64
   H2O + 1-phosphatidyl-1D-myo-inositol 3-phosphate (1-16:0, 2-18:1) -> 2 H+ + phosphate + 1-phosphatidyl-1D-myo-inositol (1-16:0, 2-18:1)  (cytoplasm)
   Genes: YMR1 [YJR110W] or INP52 [YNL106C] or INP53 [YOR109W]
   Note: NOTES: model.S(601,1798) curated (PR #222)

163. PI 3,5-P2 phosphatase (1-16:1, 2-18:1), cytoplasm, EC 3.1.3.-, 3.1.3.36
   H2O + 1-phosphatidyl-1D-myo-inositol 3,5-bisphosphate (1-16:1, 2-18:1) -> 2 H+ + phosphate + 1-phosphatidyl-1D-myo-inositol 3-phosphate (1-16:1, 2-18:1)  (cytoplasm)
   Genes: INP52 [YNL106C] or INP53 [YOR109W]
   Note: NOTES: model.S(601,1863) curated (PR #222)

164. PI 3-P phosphatase (1-16:1, 2-18:1), cytoplasm, EC 3.1.3.-, 3.1.3.36, 3.1.3.64
   H2O + 1-phosphatidyl-1D-myo-inositol 3-phosphate (1-16:1, 2-18:1) -> 2 H+ + phosphate + 1-phosphatidyl-1D-myo-inositol (1-16:1, 2-18:1)  (cytoplasm)
   Genes: YMR1 [YJR110W] or INP52 [YNL106C] or INP53 [YOR109W]
   Note: NOTES: model.S(601,1799) curated (PR #222)

165. PI 3,5-P2 phosphatase (1-18:0, 2-18:1), cytoplasm, EC 3.1.3.-, 3.1.3.36
   H2O + 1-phosphatidyl-1D-myo-inositol 3,5-bisphosphate (1-18:0, 2-18:1) -> 2 H+ + phosphate + 1-phosphatidyl-1D-myo-inositol 3-phosphate (1-18:0, 2-18:1)  (cytoplasm)
   Genes: INP52 [YNL106C] or INP53 [YOR109W]
   Note: NOTES: model.S(601,1864) curated (PR #222)

166. PI 3-P phosphatase (1-18:0, 2-18:1), cytoplasm, EC 3.1.3.-, 3.1.3.36, 3.1.3.64
   H2O + 1-phosphatidyl-1D-myo-inositol 3-phosphate (1-18:0, 2-18:1) -> 2 H+ + phosphate + 1-phosphatidyl-1D-myo-inositol (1-18:0, 2-18:1)  (cytoplasm)
   Genes: YMR1 [YJR110W] or INP52 [YNL106C] or INP53 [YOR109W]
   Note: NOTES: model.S(601,1800) curated (PR #222)

167. PI 3,5-P2 phosphatase (1-18:1, 2-18:1), cytoplasm, EC 3.1.3.-, 3.1.3.36
   H2O + 1-phosphatidyl-1D-myo-inositol 3,5-bisphosphate (1-18:1, 2-18:1) -> 2 H+ + phosphate + 1-phosphatidyl-1D-myo-inositol 3-phosphate (1-18:1, 2-18:1)  (cytoplasm)
   Genes: INP52 [YNL106C] or INP53 [YOR109W]
   Note: NOTES: model.S(601,1865) curated (PR #222)

168. PI 3-P phosphatase (1-18:1, 2-18:1), cytoplasm, EC 3.1.3.-, 3.1.3.36, 3.1.3.64
   H2O + 1-phosphatidyl-1D-myo-inositol 3-phosphate (1-18:1, 2-18:1) -> 2 H+ + phosphate + 1-phosphatidyl-1D-myo-inositol (1-18:1, 2-18:1)  (cytoplasm)
   Genes: YMR1 [YJR110W] or INP52 [YNL106C] or INP53 [YOR109W]
   Note: NOTES: model.S(601,1801) curated (PR #222)

169. PI 4,5-P2 phosphatase (1-16:0, 2-16:1), cytoplasm, EC 3.1.3.-, 3.1.3.36
   H2O + 1-phosphatidyl-1D-myo-inositol 4,5-bisphosphate (1-16:0, 2-16:1) -> 2 H+ + phosphate + 1-phosphatidyl-1D-myo-inositol 4-phosphate (1-16:0, 2-16:1)  (cytoplasm)
   Genes: INP51 [YIL002C] or INP52 [YNL106C] or INP53 [YOR109W]
   Note: NOTES: model.S(601,1874) curated (PR #222)

170. PI 4-P phosphatase (1-16:0, 2-16:1), cytoplasm, EC 3.1.3.-, 3.1.3.36
   H2O + 1-phosphatidyl-1D-myo-inositol 4-phosphate (1-16:0, 2-16:1) -> 2 H+ + phosphate + 1-phosphatidyl-1D-myo-inositol (1-16:0, 2-16:1)  (cytoplasm)
   Genes: INP52 [YNL106C] or INP53 [YOR109W]
   Note: NOTES: model.S(601,1826) curated (PR #222)

171. PI 4,5-P2 phosphatase (1-16:1, 2-16:1), cytoplasm, EC 3.1.3.-, 3.1.3.36
   H2O + 1-phosphatidyl-1D-myo-inositol 4,5-bisphosphate (1-16:1, 2-16:1) -> 2 H+ + phosphate + 1-phosphatidyl-1D-myo-inositol 4-phosphate (1-16:1, 2-16:1)  (cytoplasm)
   Genes: INP51 [YIL002C] or INP52 [YNL106C] or INP53 [YOR109W]
   Note: NOTES: model.S(601,1875) curated (PR #222)

172. PI 4-P phosphatase (1-16:1, 2-16:1), cytoplasm, EC 3.1.3.-, 3.1.3.36
   H2O + 1-phosphatidyl-1D-myo-inositol 4-phosphate (1-16:1, 2-16:1) -> 2 H+ + phosphate + 1-phosphatidyl-1D-myo-inositol (1-16:1, 2-16:1)  (cytoplasm)
   Genes: INP52 [YNL106C] or INP53 [YOR109W]
   Note: NOTES: model.S(601,1827) curated (PR #222)

173. PI 4,5-P2 phosphatase (1-18:0, 2-16:1), cytoplasm, EC 3.1.3.-, 3.1.3.36
   H2O + 1-phosphatidyl-1D-myo-inositol 4,5-bisphosphate (1-18:0, 2-16:1) -> 2 H+ + phosphate + 1-phosphatidyl-1D-myo-inositol 4-phosphate (1-18:0, 2-16:1)  (cytoplasm)
   Genes: INP51 [YIL002C] or INP52 [YNL106C] or INP53 [YOR109W]
   Note: NOTES: model.S(601,1876) curated (PR #222)

174. PI 4-P phosphatase (1-18:0, 2-16:1), cytoplasm, EC 3.1.3.-, 3.1.3.36
   H2O + 1-phosphatidyl-1D-myo-inositol 4-phosphate (1-18:0, 2-16:1) -> 2 H+ + phosphate + 1-phosphatidyl-1D-myo-inositol (1-18:0, 2-16:1)  (cytoplasm)
   Genes: INP52 [YNL106C] or INP53 [YOR109W]
   Note: NOTES: model.S(601,1828) curated (PR #222)

175. PI 4,5-P2 phosphatase (1-18:1, 2-16:1), cytoplasm, EC 3.1.3.-, 3.1.3.36
   H2O + 1-phosphatidyl-1D-myo-inositol 4,5-bisphosphate (1-18:1, 2-16:1) -> 2 H+ + phosphate + 1-phosphatidyl-1D-myo-inositol 4-phosphate (1-18:1, 2-16:1)  (cytoplasm)
   Genes: INP51 [YIL002C] or INP52 [YNL106C] or INP53 [YOR109W]
   Note: NOTES: model.S(601,1877) curated (PR #222)

176. PI 4-P phosphatase (1-18:1, 2-16:1), cytoplasm, EC 3.1.3.-, 3.1.3.36
   H2O + 1-phosphatidyl-1D-myo-inositol 4-phosphate (1-18:1, 2-16:1) -> 2 H+ + phosphate + 1-phosphatidyl-1D-myo-inositol (1-18:1, 2-16:1)  (cytoplasm)
   Genes: INP52 [YNL106C] or INP53 [YOR109W]
   Note: NOTES: model.S(601,1829) curated (PR #222)

177. PI 4,5-P2 phosphatase (1-16:0, 2-18:1), cytoplasm, EC 3.1.3.-, 3.1.3.36
   H2O + 1-phosphatidyl-1D-myo-inositol 4,5-bisphosphate (1-16:0, 2-18:1) -> 2 H+ + phosphate + 1-phosphatidyl-1D-myo-inositol 4-phosphate (1-16:0, 2-18:1)  (cytoplasm)
   Genes: INP51 [YIL002C] or INP52 [YNL106C] or INP53 [YOR109W]
   Note: NOTES: model.S(601,1878) curated (PR #222)

178. PI 4-P phosphatase (1-16:0, 2-18:1), cytoplasm, EC 3.1.3.-, 3.1.3.36
   H2O + 1-phosphatidyl-1D-myo-inositol 4-phosphate (1-16:0, 2-18:1) -> 2 H+ + phosphate + 1-phosphatidyl-1D-myo-inositol (1-16:0, 2-18:1)  (cytoplasm)
   Genes: INP52 [YNL106C] or INP53 [YOR109W]
   Note: NOTES: model.S(601,1830) curated (PR #222)

179. PI 4,5-P2 phosphatase (1-16:1, 2-18:1), cytoplasm, EC 3.1.3.-, 3.1.3.36
   H2O + 1-phosphatidyl-1D-myo-inositol 4,5-bisphosphate (1-16:1, 2-18:1) -> 2 H+ + phosphate + 1-phosphatidyl-1D-myo-inositol 4-phosphate (1-16:1, 2-18:1)  (cytoplasm)
   Genes: INP51 [YIL002C] or INP52 [YNL106C] or INP53 [YOR109W]
   Note: NOTES: model.S(601,1879) curated (PR #222)

180. PI 4-P phosphatase (1-16:1, 2-18:1), cytoplasm, EC 3.1.3.-, 3.1.3.36
   H2O + 1-phosphatidyl-1D-myo-inositol 4-phosphate (1-16:1, 2-18:1) -> 2 H+ + phosphate + 1-phosphatidyl-1D-myo-inositol (1-16:1, 2-18:1)  (cytoplasm)
   Genes: INP52 [YNL106C] or INP53 [YOR109W]
   Note: NOTES: model.S(601,1831) curated (PR #222)

181. PI 4,5-P2 phosphatase (1-18:0, 2-18:1), cytoplasm, EC 3.1.3.-, 3.1.3.36
   H2O + 1-phosphatidyl-1D-myo-inositol 4,5-bisphosphate (1-18:0, 2-18:1) -> 2 H+ + phosphate + 1-phosphatidyl-1D-myo-inositol 4-phosphate (1-18:0, 2-18:1)  (cytoplasm)
   Genes: INP51 [YIL002C] or INP52 [YNL106C] or INP53 [YOR109W]
   Note: NOTES: model.S(601,1880) curated (PR #222)

182. PI 4-P phosphatase (1-18:0, 2-18:1), cytoplasm, EC 3.1.3.-, 3.1.3.36
   H2O + 1-phosphatidyl-1D-myo-inositol 4-phosphate (1-18:0, 2-18:1) -> 2 H+ + phosphate + 1-phosphatidyl-1D-myo-inositol (1-18:0, 2-18:1)  (cytoplasm)
   Genes: INP52 [YNL106C] or INP53 [YOR109W]
   Note: NOTES: model.S(601,1832) curated (PR #222)

183. PI 4,5-P2 phosphatase (1-18:1, 2-18:1), cytoplasm, EC 3.1.3.-, 3.1.3.36
   H2O + 1-phosphatidyl-1D-myo-inositol 4,5-bisphosphate (1-18:1, 2-18:1) -> 2 H+ + phosphate + 1-phosphatidyl-1D-myo-inositol 4-phosphate (1-18:1, 2-18:1)  (cytoplasm)
   Genes: INP51 [YIL002C] or INP52 [YNL106C] or INP53 [YOR109W]
   Note: NOTES: model.S(601,1881) curated (PR #222)

184. PI 4-P phosphatase (1-18:1, 2-18:1), cytoplasm, EC 3.1.3.-, 3.1.3.36
   H2O + 1-phosphatidyl-1D-myo-inositol 4-phosphate (1-18:1, 2-18:1) -> 2 H+ + phosphate + 1-phosphatidyl-1D-myo-inositol (1-18:1, 2-18:1)  (cytoplasm)
   Genes: INP52 [YNL106C] or INP53 [YOR109W]
   Note: NOTES: model.S(601,1833) curated (PR #222)

185. PI 4,5-P2 phosphatase (1-16:0, 2-16:1), ER membrane, EC 3.1.3.36
   H2O + 1-phosphatidyl-1D-myo-inositol 4,5-bisphosphate (1-16:0, 2-16:1) -> 2 H+ + phosphate + 1-phosphatidyl-1D-myo-inositol 4-phosphate (1-16:0, 2-16:1)  (endoplasmic reticulum membrane)
   Genes: INP54 [YOL065C]
   Note: NOTES: model.S(1281,1882) curated (PR #222)

186. PI 4-P phosphatase (1-16:0, 2-16:1), ER membrane, EC 3.1.3.-
   H2O + 1-phosphatidyl-1D-myo-inositol 4-phosphate (1-16:0, 2-16:1) -> 2 H+ + phosphate + 1-phosphatidyl-1D-myo-inositol (1-16:0, 2-16:1)  (endoplasmic reticulum membrane)
   Genes: SAC1 [YKL212W]
   Note: NOTES: model.S(1281,1834) curated (PR #222)

187. PI 4,5-P2 phosphatase (1-16:1, 2-16:1), ER membrane, EC 3.1.3.36
   H2O + 1-phosphatidyl-1D-myo-inositol 4,5-bisphosphate (1-16:1, 2-16:1) -> 2 H+ + phosphate + 1-phosphatidyl-1D-myo-inositol 4-phosphate (1-16:1, 2-16:1)  (endoplasmic reticulum membrane)
   Genes: INP54 [YOL065C]
   Note: NOTES: model.S(1281,1883) curated (PR #222)

188. PI 4-P phosphatase (1-16:1, 2-16:1), ER membrane, EC 3.1.3.-
   H2O + 1-phosphatidyl-1D-myo-inositol 4-phosphate (1-16:1, 2-16:1) -> 2 H+ + phosphate + 1-phosphatidyl-1D-myo-inositol (1-16:1, 2-16:1)  (endoplasmic reticulum membrane)
   Genes: SAC1 [YKL212W]
   Note: NOTES: model.S(1281,1835) curated (PR #222)

189. PI 4,5-P2 phosphatase (1-18:0, 2-16:1), ER membrane, EC 3.1.3.36
   H2O + 1-phosphatidyl-1D-myo-inositol 4,5-bisphosphate (1-18:0, 2-16:1) -> 2 H+ + phosphate + 1-phosphatidyl-1D-myo-inositol 4-phosphate (1-18:0, 2-16:1)  (endoplasmic reticulum membrane)
   Genes: INP54 [YOL065C]
   Note: NOTES: model.S(1281,1884) curated (PR #222)

190. PI 4-P phosphatase (1-18:0, 2-16:1), ER membrane, EC 3.1.3.-
   H2O + 1-phosphatidyl-1D-myo-inositol 4-phosphate (1-18:0, 2-16:1) -> 2 H+ + phosphate + 1-phosphatidyl-1D-myo-inositol (1-18:0, 2-16:1)  (endoplasmic reticulum membrane)
   Genes: SAC1 [YKL212W]
   Note: NOTES: model.S(1281,1836) curated (PR #222)

191. PI 4,5-P2 phosphatase (1-18:1, 2-16:1), ER membrane, EC 3.1.3.36
   H2O + 1-phosphatidyl-1D-myo-inositol 4,5-bisphosphate (1-18:1, 2-16:1) -> 2 H+ + phosphate + 1-phosphatidyl-1D-myo-inositol 4-phosphate (1-18:1, 2-16:1)  (endoplasmic reticulum membrane)
   Genes: INP54 [YOL065C]
   Note: NOTES: model.S(1281,1885) curated (PR #222)

192. PI 4-P phosphatase (1-18:1, 2-16:1), ER membrane, EC 3.1.3.-
   H2O + 1-phosphatidyl-1D-myo-inositol 4-phosphate (1-18:1, 2-16:1) -> 2 H+ + phosphate + 1-phosphatidyl-1D-myo-inositol (1-18:1, 2-16:1)  (endoplasmic reticulum membrane)
   Genes: SAC1 [YKL212W]
   Note: NOTES: model.S(1281,1837) curated (PR #222)

193. PI 4,5-P2 phosphatase (1-16:0, 2-18:1), ER membrane, EC 3.1.3.36
   H2O + 1-phosphatidyl-1D-myo-inositol 4,5-bisphosphate (1-16:0, 2-18:1) -> 2 H+ + phosphate + 1-phosphatidyl-1D-myo-inositol 4-phosphate (1-16:0, 2-18:1)  (endoplasmic reticulum membrane)
   Genes: INP54 [YOL065C]
   Note: NOTES: model.S(1281,1886) curated (PR #222)

194. PI 4-P phosphatase (1-16:0, 2-18:1), ER membrane, EC 3.1.3.-
   H2O + 1-phosphatidyl-1D-myo-inositol 4-phosphate (1-16:0, 2-18:1) -> 2 H+ + phosphate + 1-phosphatidyl-1D-myo-inositol (1-16:0, 2-18:1)  (endoplasmic reticulum membrane)
   Genes: SAC1 [YKL212W]
   Note: NOTES: model.S(1281,1838) curated (PR #222)

195. PI 4,5-P2 phosphatase (1-16:1, 2-18:1), ER membrane, EC 3.1.3.36
   H2O + 1-phosphatidyl-1D-myo-inositol 4,5-bisphosphate (1-16:1, 2-18:1) -> 2 H+ + phosphate + 1-phosphatidyl-1D-myo-inositol 4-phosphate (1-16:1, 2-18:1)  (endoplasmic reticulum membrane)
   Genes: INP54 [YOL065C]
   Note: NOTES: model.S(1281,1887) curated (PR #222)

196. PI 4-P phosphatase (1-16:1, 2-18:1), ER membrane, EC 3.1.3.-
   H2O + 1-phosphatidyl-1D-myo-inositol 4-phosphate (1-16:1, 2-18:1) -> 2 H+ + phosphate + 1-phosphatidyl-1D-myo-inositol (1-16:1, 2-18:1)  (endoplasmic reticulum membrane)
   Genes: SAC1 [YKL212W]
   Note: NOTES: model.S(1281,1839) curated (PR #222)

197. PI 4,5-P2 phosphatase (1-18:0, 2-18:1), ER membrane, EC 3.1.3.36
   H2O + 1-phosphatidyl-1D-myo-inositol 4,5-bisphosphate (1-18:0, 2-18:1) -> 2 H+ + phosphate + 1-phosphatidyl-1D-myo-inositol 4-phosphate (1-18:0, 2-18:1)  (endoplasmic reticulum membrane)
   Genes: INP54 [YOL065C]
   Note: NOTES: model.S(1281,1888) curated (PR #222)

198. PI 4-P phosphatase (1-18:0, 2-18:1), ER membrane, EC 3.1.3.-
   H2O + 1-phosphatidyl-1D-myo-inositol 4-phosphate (1-18:0, 2-18:1) -> 2 H+ + phosphate + 1-phosphatidyl-1D-myo-inositol (1-18:0, 2-18:1)  (endoplasmic reticulum membrane)
   Genes: SAC1 [YKL212W]
   Note: NOTES: model.S(1281,1840) curated (PR #222)

199. PI 4,5-P2 phosphatase (1-18:1, 2-18:1), ER membrane, EC 3.1.3.36
   H2O + 1-phosphatidyl-1D-myo-inositol 4,5-bisphosphate (1-18:1, 2-18:1) -> 2 H+ + phosphate + 1-phosphatidyl-1D-myo-inositol 4-phosphate (1-18:1, 2-18:1)  (endoplasmic reticulum membrane)
   Genes: INP54 [YOL065C]
   Note: NOTES: model.S(1281,1889) curated (PR #222)

200. PI 4-P phosphatase (1-18:1, 2-18:1), ER membrane, EC 3.1.3.-
   H2O + 1-phosphatidyl-1D-myo-inositol 4-phosphate (1-18:1, 2-18:1) -> 2 H+ + phosphate + 1-phosphatidyl-1D-myo-inositol (1-18:1, 2-18:1)  (endoplasmic reticulum membrane)
   Genes: SAC1 [YKL212W]
   Note: NOTES: model.S(1281,1841) curated (PR #222)

Subsystem: Inositol phosphate metabolism